One subsystem of Generated by homology with MetaCyc database (JunGeng/Microbiota-D3), a genome-scale metabolic model of Ruminococcus sp.: 4 reactions and 2 genes.

1. inosine phosphorylase, EC 2.4.2.1
   inosine + phosphate <=> hypoxanthine + alpha-D-ribose-1-phosphate  (system)
   Genes: YP_007784270.1
   Evidence: PMID 11337031
   Rhea 27649; KEGG R01863

2. guanosine phosphorylase, EC 2.4.2.15, 2.4.2.1
   guanosine + phosphate <=> guanine + alpha-D-ribose-1-phosphate  (system)
   Genes: YP_007784270.1
   Rhea 13236; KEGG R02147

3. phosphodeoxyribomutase;alpha-D-ribose 1,5-phosphomutase, EC 5.4.2.7
   alpha-D-ribose-1-phosphate <=> ribose-5-phosphate  (system)
   Genes: YP_007784269.1
   Rhea 18796; KEGG R01057

4. xanthosine phosphorylase;purine nucleoside phosphorylase, EC 2.4.2.1
   phosphate + xanthosine => alpha-D-ribose-1-phosphate + xanthine  (system)
   Genes: YP_007784270.1
   Evidence: PMID 11337031, 12180982
   Rhea 27639; KEGG R02297

Subsystem: purine ribonucleosides degradation